Metabolic pathways - Neisseria meningitidis 053442 (serogroup C) (part 3 of 6)
KEGG pathway nmn01100
Organism: Neisseria meningitidis 053442 (serogroup C) (Prokaryotes > Bacteria > Betaproteobacteria > Neisseria)
The steps and any description are KEGG's general ones. This genome's genes are matched to them by orthology.

## dTDP-L-Rha biosynthesis, Glc-1P => dTDP-L-Rha (module M00793, complete in this genome)
1. D-Glucose 1-phosphate <=> dTDP-glucose. dTTP + D-Glucose 1-phosphate <=> Diphosphate + dTDP-glucose (R02328, EC 2.7.7.24). Catalysed by glucose-1-phosphate thymidylyltransferase: rfbA (NMCC_0070), rfbA2 (NMCC_0088).
2. dTDP-glucose <=> dTDP-4-oxo-6-deoxy-D-glucose. dTDP-glucose <=> dTDP-4-oxo-6-deoxy-D-glucose + H2O (R06513, EC 4.2.1.46). Catalysed by dTDP-glucose 4,6-dehydratase: rfbB (NMCC_0071), rfbB2 (NMCC_0087).
3. dTDP-4-oxo-6-deoxy-D-glucose <=> dTDP-4-dehydro-beta-L-rhamnose (R06514, EC 5.1.3.13). Catalysed by dTDP-4-dehydrorhamnose 3,5-epimerase: rfbC (NMCC_0069), rfbC2 (NMCC_0089).
4. dTDP-4-dehydro-beta-L-rhamnose <=> dTDP-L-rhamnose. dTDP-L-rhamnose + NADP+ <=> dTDP-4-dehydro-beta-L-rhamnose + NADPH + H+ (R02777, EC 1.1.1.133). Catalysed by dTDP-4-dehydrorhamnose reductase: rfbD (NMCC_0720).

## Lipoic acid biosynthesis, plants and bacteria, octanoyl-ACP => dihydrolipoyl-E2/H (module M00881, complete in this genome)
1. Octanoyl-[acp] <=> [Lipoyl-carrier protein E2]-N6-octanoyl-L-lysine. Octanoyl-[acp] + Lipoyl-carrier protein E2 <=> [Lipoyl-carrier protein E2]-N6-octanoyl-L-lysine + Acyl-carrier protein (R12427, EC 2.3.1.181). Catalysed by lipoyl(octanoyl) transferase: NMCC_1096.
2. [Lipoyl-carrier protein E2]-N6-octanoyl-L-lysine <=> Enzyme N6-(dihydrolipoyl)lysine. [Lipoyl-carrier protein E2]-N6-octanoyl-L-lysine + [Fe-S] cluster scaffold protein carrying a [4Fe-4S]2+ cluster + 2 S-Adenosyl-L-methionine + 2 Reduced [2Fe-2S] ferredoxin + 8 H+ <=> Enzyme N6-(dihydrolipoyl)lysine + [Fe-S] cluster scaffold protein + 2 Hydrogen sulfide + 4 Fe2+ + 2 L-Methionine + 2 5'-Deoxyadenosine + 2 Oxidized [2Fe-2S] ferredoxin (R12423, EC 2.8.1.8). Catalysed by lipoyl synthase: NMCC_1095.
3. From the substrate of step 1: Octanoyl-[acp] <=> [Glycine cleavage system H]-N6-octanoyl-L-lysine. Octanoyl-[acp] + Glycine cleavage system H <=> [Glycine cleavage system H]-N6-octanoyl-L-lysine + Acyl-carrier protein (R12428, EC 2.3.1.181). Catalysed by lipoyl(octanoyl) transferase: NMCC_1096.
4. [Glycine cleavage system H]-N6-octanoyl-L-lysine <=> Dihydrolipoylprotein. [Glycine cleavage system H]-N6-octanoyl-L-lysine + [Fe-S] cluster scaffold protein carrying a [4Fe-4S]2+ cluster + 2 S-Adenosyl-L-methionine + 2 Reduced [2Fe-2S] ferredoxin + 8 H+ <=> Dihydrolipoylprotein + [Fe-S] cluster scaffold protein + 2 Hydrogen sulfide + 4 Fe2+ + 2 L-Methionine + 2 5'-Deoxyadenosine + 2 Oxidized [2Fe-2S] ferredoxin (R12424, EC 2.8.1.8). Catalysed by lipoyl synthase: NMCC_1095.

## UDP-MurNAc biosynthesis, anhMurNAc => UDP-MurNAc (module M00996, complete in this genome)
1. 1,6-Anhydro-N-acetyl-beta-muramate <=> N-Acetylmuramic acid 6-phosphate. ATP + 1,6-Anhydro-N-acetyl-beta-muramate + H2O <=> ADP + N-Acetylmuramic acid 6-phosphate (R12755, EC 2.7.1.170). Catalysed by anhydro-N-acetylmuramic acid kinase: NMCC_1765.
2. N-Acetylmuramic acid 6-phosphate <=> N-Acetylmuramate. N-Acetylmuramic acid 6-phosphate + H2O <=> N-Acetylmuramate + Orthophosphate (R11785, EC 3.1.3.105). Catalysed by N-acetyl-D-muramate 6-phosphate phosphatase: pgp (NMCC_0568).
3. N-Acetylmuramate <=> N-Acetylmuramic acid alpha-1-phosphate. N-Acetylmuramate + ATP <=> N-Acetylmuramic acid alpha-1-phosphate + ADP (R11024, EC 2.7.1.221). Catalysed by N-acetylmuramate 1-kinase: NMCC_1866.
4. N-Acetylmuramic acid alpha-1-phosphate <=> UDP-N-acetylmuramate. N-Acetylmuramic acid alpha-1-phosphate + UTP <=> UDP-N-acetylmuramate + Diphosphate (R11025, EC 2.7.7.99). Catalysed by N-acetyl-alpha-D-muramate 1-phosphate uridylyltransferase: NMCC_0381.

## Phenylalanine biosynthesis, chorismate => phenylpyruvate => phenylalanine (module M00024, complete in this genome)
1. Chorismate <=> Prephenate (R01715, EC 5.4.99.5). Catalysed by chorismate mutase / prephenate dehydratase: pheA (NMCC_1697).
2. Prephenate <=> Phenylpyruvate. Prephenate <=> Phenylpyruvate + H2O + CO2 (R01373, EC 4.2.1.51). Catalysed by chorismate mutase / prephenate dehydratase: pheA.
3. Phenylpyruvate <=> L-Phenylalanine. L-Phenylalanine + 2-Oxoglutarate <=> Phenylpyruvate + L-Glutamate (R00694, EC 2.6.1.1, 2.6.1.57, 2.6.1.9). Catalysed by aspartate aminotransferase: aspC (NMCC_0481); histidinol-phosphate aminotransferase: hisC; aromatic-amino-acid transaminase: tyrB (NMCC_1591).

## Tyrosine biosynthesis, chorismate => HPP => tyrosine (module M00025, complete in this genome)
1. Chorismate <=> Prephenate. Reaction R01715 (pheA), as in step 1 of module M00024.
2. Prephenate <=> 3-(4-Hydroxyphenyl)pyruvate. Prephenate + NAD+ <=> 3-(4-Hydroxyphenyl)pyruvate + CO2 + NADH + H+ (R01728, EC 1.3.1.12). Catalysed by prephenate dehydrogenase: NMCC_1706.
3. 3-(4-Hydroxyphenyl)pyruvate <=> L-Tyrosine. L-Tyrosine + 2-Oxoglutarate <=> 3-(4-Hydroxyphenyl)pyruvate + L-Glutamate (R00734, EC 2.6.1.1, 2.6.1.57, 2.6.1.9). Catalysed by aspartate aminotransferase: aspC; histidinol-phosphate aminotransferase: hisC; aromatic-amino-acid transaminase: tyrB.

## Proline biosynthesis, glutamate => proline (module M00015, complete in this genome)
1. L-Glutamate <=> L-Glutamyl 5-phosphate. ATP + L-Glutamate <=> ADP + L-Glutamyl 5-phosphate (R00239, EC 2.7.2.11). Catalysed by glutamate 5-kinase: proB (NMCC_0987).
2. L-Glutamyl 5-phosphate <=> L-Glutamate 5-semialdehyde. L-Glutamate 5-semialdehyde + Orthophosphate + NADP+ <=> L-Glutamyl 5-phosphate + NADPH + H+ (R03313, EC 1.2.1.41). Catalysed by glutamate-5-semialdehyde dehydrogenase: proA (NMCC_0986).
3. L-Glutamate 5-semialdehyde <=> (S)-1-Pyrroline-5-carboxylate. L-Glutamate 5-semialdehyde <=> (S)-1-Pyrroline-5-carboxylate + H2O (R03314). Non-enzymatic.
4. (S)-1-Pyrroline-5-carboxylate <=> L-Proline. L-Proline + NADP+ <=> (S)-1-Pyrroline-5-carboxylate + NADPH + H+ (R01251, EC 1.5.1.2). Catalysed by pyrroline-5-carboxylate reductase: proC (NMCC_0055).

## UDP-Glc biosynthesis, Glc => UDP-Glc (module M00549, complete in this genome)
1. alpha-D-Glucose <=> alpha-D-Glucose 6-phosphate. ATP + alpha-D-Glucose <=> ADP + alpha-D-Glucose 6-phosphate (R01786, EC 2.7.1.2). Catalysed by glucokinase: glk (NMCC_1305).
2. alpha-D-Glucose 6-phosphate <=> D-Glucose 1-phosphate. D-Glucose 1-phosphate <=> alpha-D-Glucose 6-phosphate (R00959, EC 5.4.2.2). Catalysed by phosphomannomutase / phosphoglucomutase: pgm (NMCC_0756).
3. D-Glucose 1-phosphate <=> UDP-glucose. UTP + D-Glucose 1-phosphate <=> Diphosphate + UDP-glucose (R00289, EC 2.7.7.9). Catalysed by UTP--glucose-1-phosphate uridylyltransferase: galU (NMCC_0586).

## Phosphatidylethanolamine (PE) biosynthesis, PA => PS => PE (module M00093, complete in this genome)
1. Phosphatidate <=> CDP-diacylglycerol. CTP + Phosphatidate <=> Diphosphate + CDP-diacylglycerol (R01799, EC 2.7.7.41). Catalysed by phosphatidate cytidylyltransferase: cdsA (NMCC_1967).
2. CDP-diacylglycerol <=> Phosphatidylserine. CDP-diacylglycerol + L-Serine <=> CMP + Phosphatidylserine (R01800, EC 2.7.8.8). Catalysed by CDP-diacylglycerol---serine O-phosphatidyltransferase: pssA (NMCC_1231).
3. Phosphatidylserine <=> Phosphatidylethanolamine. Phosphatidylserine <=> Phosphatidylethanolamine + CO2 (R02055, EC 4.1.1.65). Catalysed by phosphatidylserine decarboxylase: NMCC_0907.

## Arginine biosynthesis, ornithine => arginine (module M00844, complete in this genome)
1. Carbamoyl phosphate + L-Ornithine <=> L-Citrulline. Carbamoyl phosphate + L-Ornithine <=> Orthophosphate + L-Citrulline (R01398, EC 2.1.3.3). Catalysed by ornithine carbamoyltransferase: argF (NMCC_1476).
2. L-Citrulline + L-Aspartate <=> N-(L-Arginino)succinate. ATP + L-Citrulline + L-Aspartate <=> AMP + Diphosphate + N-(L-Arginino)succinate (R01954, EC 6.3.4.5). Catalysed by argininosuccinate synthase: argG (NMCC_2087).
3. N-(L-Arginino)succinate <=> L-Arginine + Fumarate. N-(L-Arginino)succinate <=> Fumarate + L-Arginine (R01086, EC 4.3.2.1). Catalysed by argininosuccinate lyase: argH (NMCC_0585).

## CMP-Neu5Ac biosynthesis, bacteria, UDP-GlcNAc => CMP-Neu5Ac (module M00922, complete in this genome)
1. UDP-N-acetyl-alpha-D-glucosamine <=> N-Acetyl-D-mannosamine. UDP-N-acetyl-alpha-D-glucosamine + H2O <=> N-Acetyl-D-mannosamine + UDP (R00414, EC 3.2.1.183). Catalysed by UDP-N-acetylglucosamine 2-epimerase (hydrolysing): synX (NMCC_0078).
2. N-Acetyl-D-mannosamine <=> N-Acetylneuraminate. N-Acetylneuraminate + Orthophosphate <=> N-Acetyl-D-mannosamine + Phosphoenolpyruvate + H2O (R01804, EC 2.5.1.56). Catalysed by N-acetylneuraminate synthase: siaC (NMCC_0076).
3. N-Acetylneuraminate <=> CMP-N-acetylneuraminate. CTP + N-Acetylneuraminate <=> Diphosphate + CMP-N-acetylneuraminate (R01117, EC 2.7.7.43). Catalysed by N-acylneuraminate cytidylyltransferase: siaB (NMCC_0077).

## Cysteine biosynthesis, serine => cysteine (module M00021, complete in this genome)
1. L-Serine <=> O-Acetyl-L-serine. L-Serine + Acetyl-CoA <=> O-Acetyl-L-serine + CoA (R00586, EC 2.3.1.30). Catalysed by serine O-acetyltransferase: cysE (NMCC_0506).
2. O-Acetyl-L-serine + Hydrogen sulfide <=> L-Cysteine. O-Acetyl-L-serine + Hydrogen sulfide <=> L-Cysteine + Acetate (R00897, EC 2.5.1.47). Catalysed by cysteine synthase: cysK (NMCC_0727).

## Glutathione biosynthesis, glutamate => glutathione (module M00118, complete in this genome)
1. L-Glutamate <=> gamma-L-Glutamyl-L-cysteine. ATP + L-Glutamate + L-Cysteine <=> ADP + Orthophosphate + gamma-L-Glutamyl-L-cysteine (R00894, EC 6.3.2.2). Catalysed by glutamate---cysteine ligase: gshA (NMCC_1158).
2. gamma-L-Glutamyl-L-cysteine <=> Glutathione. ATP + gamma-L-Glutamyl-L-cysteine + Glycine <=> ADP + Orthophosphate + Glutathione (R00497, EC 6.3.2.3). Catalysed by glutathione synthase: gshB (NMCC_1461).

## Phosphate acetyltransferase-acetate kinase pathway, acetyl-CoA => acetate (module M00579, complete in this genome)
1. Acetyl-CoA <=> Acetyl phosphate. Acetyl-CoA + Orthophosphate <=> CoA + Acetyl phosphate (R00230, EC 2.3.1.8). Catalysed by phosphate acetyltransferase: NMCC_0579.
2. Acetyl phosphate <=> Acetate. ATP + Acetate <=> ADP + Acetyl phosphate (R00315, EC 2.7.2.1). Catalysed by acetate kinase: ackA1 (NMCC_1423), ackA2 (NMCC_1711).

## Proline degradation, proline => glutamate (module M00970, complete in this genome)
1. L-Proline <=> (S)-1-Pyrroline-5-carboxylate. L-Proline + Quinone <=> (S)-1-Pyrroline-5-carboxylate + Hydroquinone (R01253, EC 1.5.5.2). Catalysed by RHH-type transcriptional regulator, proline utilization regulon repressor / proline dehydrogenase / delta 1-pyrroline-5-carboxylate dehydrogenase: putA (NMCC_1744).
2. (S)-1-Pyrroline-5-carboxylate <=> L-Glutamate 5-semialdehyde. L-Glutamate 5-semialdehyde <=> (S)-1-Pyrroline-5-carboxylate + H2O (R03314). Non-enzymatic.
3. L-Glutamate 5-semialdehyde <=> L-Glutamate. L-Glutamate 5-semialdehyde + NADP+ + H2O <=> L-Glutamate + NADPH + H+ (R13148, EC 1.2.1.88). Catalysed by RHH-type transcriptional regulator, proline utilization regulon repressor / proline dehydrogenase / delta 1-pyrroline-5-carboxylate dehydrogenase: putA.

## Reductive pentose phosphate cycle (Calvin cycle) (module M00165, partly present)
1. CO2 + D-Ribulose 1,5-bisphosphate <=> 3-Phospho-D-glycerate. Reaction R00024. No gene is listed for this step.
2. 3-Phospho-D-glycerate <=> 3-Phospho-D-glyceroyl phosphate. Reaction R01512 (pgk), as in step 3 of module M00002.
3. 3-Phospho-D-glyceroyl phosphate <=> D-Glyceraldehyde 3-phosphate. Reaction R01061 (gapA1, gapA2), as in step 2 of module M00002.
4. D-Glyceraldehyde 3-phosphate <=> Glycerone phosphate. Reaction R01015 (tpi), as in step 1 of module M00002.
5. D-Glyceraldehyde 3-phosphate + Glycerone phosphate <=> D-Fructose 1,6-bisphosphate. D-Fructose 1,6-bisphosphate <=> Glycerone phosphate + D-Glyceraldehyde 3-phosphate (R01068, EC 4.1.2.13). Catalysed by fructose-bisphosphate aldolase, class II: fba (NMCC_0352).
6. D-Fructose 1,6-bisphosphate <=> D-Fructose 6-phosphate. D-Fructose 1,6-bisphosphate + H2O <=> D-Fructose 6-phosphate + Orthophosphate (R00762, EC 3.1.3.11). Catalysed by fructose-1,6-bisphosphatase I: fbp (NMCC_0976).
7. D-Fructose 6-phosphate + D-Glyceraldehyde 3-phosphate <=> D-Erythrose 4-phosphate + D-Xylulose 5-phosphate. Reaction R01067 (tkt), as in step 8 of module M00004.
8. D-Erythrose 4-phosphate + Glycerone phosphate <=> Sedoheptulose 1,7-bisphosphate. Sedoheptulose 1,7-bisphosphate <=> Glycerone phosphate + D-Erythrose 4-phosphate (R01829, EC 4.1.2.13). Catalysed by fructose-bisphosphate aldolase, class II: fba.
9. From the product of step 7: D-Erythrose 4-phosphate + D-Fructose 6-phosphate <=> Sedoheptulose 7-phosphate + D-Glyceraldehyde 3-phosphate. Reaction R08575 (tal), as in step 7 of module M00004.
10. From the product of step 8: Sedoheptulose 1,7-bisphosphate <=> Sedoheptulose 7-phosphate. Reaction R01845. No gene is listed for this step.
11. Sedoheptulose 7-phosphate + D-Glyceraldehyde 3-phosphate <=> D-Ribose 5-phosphate + D-Xylulose 5-phosphate. Reaction R01641 (tkt), as in step 6 of module M00004.
12. D-Ribose 5-phosphate <=> D-Ribulose 5-phosphate. Reaction R01056 (rpiA), as in step 5 of module M00004.
13. From the product of step 11: D-Xylulose 5-phosphate <=> D-Ribulose 5-phosphate. Reaction R01529 (rpe), as in step 4 of module M00004.
14. D-Ribulose 5-phosphate <=> D-Ribulose 1,5-bisphosphate. Reaction R01523. No gene is listed for this step.

## KDO2-lipid A biosynthesis, Raetz pathway, LpxL-LpxM type (module M00060, partly present)
1. UDP-N-acetyl-alpha-D-glucosamine <=> UDP-3-O-(3-hydroxytetradecanoyl)-N-acetylglucosamine. (3R)-3-Hydroxytetradecanoyl-[acyl-carrier protein] + UDP-N-acetyl-alpha-D-glucosamine <=> Acyl-carrier protein + UDP-3-O-(3-hydroxytetradecanoyl)-N-acetylglucosamine (R04567, EC 2.3.1.129). Catalysed by UDP-N-acetylglucosamine acyltransferase: lpxA (NMCC_1974).
2. UDP-3-O-(3-hydroxytetradecanoyl)-N-acetylglucosamine <=> UDP-3-O-(3-hydroxytetradecanoyl)-D-glucosamine. UDP-3-O-(3-hydroxytetradecanoyl)-N-acetylglucosamine + H2O <=> UDP-3-O-(3-hydroxytetradecanoyl)-D-glucosamine + Acetate (R04587, EC 3.5.1.108). Catalysed by UDP-3-O-[3-hydroxymyristoyl] N-acetylglucosamine deacetylase: lpxC (NMCC_0020).
3. UDP-3-O-(3-hydroxytetradecanoyl)-D-glucosamine <=> UDP-2,3-bis(3-hydroxytetradecanoyl)glucosamine. UDP-3-O-(3-hydroxytetradecanoyl)-D-glucosamine + (3R)-3-Hydroxytetradecanoyl-[acyl-carrier protein] <=> UDP-2,3-bis(3-hydroxytetradecanoyl)glucosamine + Acyl-carrier protein (R04550, EC 2.3.1.191). Catalysed by UDP-3-O-[3-hydroxymyristoyl] glucosamine N-acyltransferase: lpxD (NMCC_1972).
4. UDP-2,3-bis(3-hydroxytetradecanoyl)glucosamine <=> Lipid X. UDP-2,3-bis(3-hydroxytetradecanoyl)glucosamine + H2O <=> UMP + Lipid X (R04549, EC 3.6.1.54). Catalysed by UDP-2,3-diacylglucosamine hydrolase: NMCC_0485.
5. UDP-2,3-bis(3-hydroxytetradecanoyl)glucosamine + Lipid X <=> Lipid A disaccharide. UDP-2,3-bis(3-hydroxytetradecanoyl)glucosamine + Lipid X <=> UDP + Lipid A disaccharide (R04606, EC 2.4.1.182). Catalysed by lipid-A-disaccharide synthase: lpxB (NMCC_1949).
6. Lipid A disaccharide <=> 2,3,2'3'-Tetrakis(3-hydroxytetradecanoyl)-D-glucosaminyl-1,6-beta-D-glucosamine 1,4'-bisphosphate. ATP + Lipid A disaccharide <=> ADP + 2,3,2'3'-Tetrakis(3-hydroxytetradecanoyl)-D-glucosaminyl-1,6-beta-D-glucosamine 1,4'-bisphosphate (R04657, EC 2.7.1.130). Catalysed by tetraacyldisaccharide 4'-kinase: lpxK (NMCC_0626).
7. 2,3,2'3'-Tetrakis(3-hydroxytetradecanoyl)-D-glucosaminyl-1,6-beta-D-glucosamine 1,4'-bisphosphate <=> 3-Deoxy-D-manno-octulosonyl-lipid IV(A). 2,3,2'3'-Tetrakis(3-hydroxytetradecanoyl)-D-glucosaminyl-1,6-beta-D-glucosamine 1,4'-bisphosphate + CMP-3-deoxy-D-manno-octulosonate <=> 3-Deoxy-D-manno-octulosonyl-lipid IV(A) + CMP (R04658, EC 2.4.99.12). Catalysed by 3-deoxy-D-manno-octulosonic-acid transferase: kdtA (NMCC_0016).
8. 3-Deoxy-D-manno-octulosonyl-lipid IV(A) <=> KDO2-lipid IVA. 3-Deoxy-D-manno-octulosonyl-lipid IV(A) + CMP-3-deoxy-D-manno-octulosonate <=> KDO2-lipid IVA + CMP (R05074, EC 2.4.99.13). Catalysed by 3-deoxy-D-manno-octulosonic-acid transferase: kdtA.
9. KDO2-lipid IVA <=> Lauroyl-KDO2-lipid IV(A). Dodecanoyl-[acyl-carrier protein] + KDO2-lipid IVA <=> Lauroyl-KDO2-lipid IV(A) + Acyl-carrier protein (R05146, EC 2.3.1.241). Catalysed by Kdo2-lipid IVA lauroyltransferase/acyltransferase: NMCC_0427, msbB (NMCC_1324).
10. Lauroyl-KDO2-lipid IV(A) <=> KDO2-lipid A. Reaction R05075. No gene is listed for this step.

## Riboflavin biosynthesis, plants and bacteria, GTP => riboflavin/FMN/FAD (module M00125, partly present)
1. GTP <=> 2,5-Diamino-6-(5-phospho-D-ribosylamino)pyrimidin-4(3H)-one. GTP + 4 H2O <=> Formate + 2,5-Diamino-6-(5-phospho-D-ribosylamino)pyrimidin-4(3H)-one + 2 Orthophosphate (R00425, EC 3.5.4.25). Catalysed by GTP cyclohydrolase II: ribA (NMCC_1137); 3,4-dihydroxy 2-butanone 4-phosphate synthase / GTP cyclohydrolase II: ribB (NMCC_1139).
2. 2,5-Diamino-6-(5-phospho-D-ribosylamino)pyrimidin-4(3H)-one <=> 5-Amino-6-(5'-phosphoribosylamino)uracil. 2,5-Diamino-6-(5-phospho-D-ribosylamino)pyrimidin-4(3H)-one + H2O <=> 5-Amino-6-(5'-phosphoribosylamino)uracil + Ammonia (R03459, EC 3.5.4.26). Catalysed by diaminohydroxyphosphoribosylaminopyrimidine deaminase / 5-amino-6-(5-phosphoribosylamino)uracil reductase: ribD (NMCC_0411).
3. 5-Amino-6-(5'-phosphoribosylamino)uracil <=> 5-Amino-6-(5'-phospho-D-ribitylamino)uracil. 5-Amino-6-(5'-phospho-D-ribitylamino)uracil + NADP+ <=> 5-Amino-6-(5'-phosphoribosylamino)uracil + NADPH + H+ (R03458, EC 1.1.1.193). Catalysed by diaminohydroxyphosphoribosylaminopyrimidine deaminase / 5-amino-6-(5-phosphoribosylamino)uracil reductase: ribD.
4. 5-Amino-6-(5'-phospho-D-ribitylamino)uracil <=> 5-Amino-6-(1-D-ribitylamino)uracil. Reaction R07280. No gene is listed for this step.
5. New starting compound: D-Ribulose 5-phosphate <=> L-3,4-Dihydroxybutan-2-one 4-phosphate. D-Ribulose 5-phosphate <=> L-3,4-Dihydroxybutan-2-one 4-phosphate + Formate (R07281, EC 4.1.99.12). Catalysed by 3,4-dihydroxy 2-butanone 4-phosphate synthase / GTP cyclohydrolase II: ribB.
6. 5-Amino-6-(1-D-ribitylamino)uracil + L-3,4-Dihydroxybutan-2-one 4-phosphate <=> 6,7-Dimethyl-8-(D-ribityl)lumazine. 5-Amino-6-(1-D-ribitylamino)uracil + L-3,4-Dihydroxybutan-2-one 4-phosphate <=> 6,7-Dimethyl-8-(D-ribityl)lumazine + 2 H2O + Orthophosphate (R04457, EC 2.5.1.78). Catalysed by 6,7-dimethyl-8-ribityllumazine synthase: ribE (NMCC_0641).
7. 6,7-Dimethyl-8-(D-ribityl)lumazine <=> Riboflavin. 2 6,7-Dimethyl-8-(D-ribityl)lumazine <=> Riboflavin + 5-Amino-6-(1-D-ribitylamino)uracil (R00066, EC 2.5.1.9). Catalysed by riboflavin synthase: ribC (NMCC_1128).
8. Riboflavin <=> FMN. ATP + Riboflavin <=> ADP + FMN (R00549, EC 2.7.1.26). Catalysed by riboflavin kinase / FMN adenylyltransferase: ribF (NMCC_0388).
9. FMN <=> FAD. ATP + FMN <=> Diphosphate + FAD (R00161, EC 2.7.7.2). Catalysed by riboflavin kinase / FMN adenylyltransferase: ribF.

## Methionine biosynthesis, aspartate => homoserine => methionine (module M00017, partly present)
1. L-Aspartate <=> 4-Phospho-L-aspartate. Reaction R00480 (lysC), as in step 1 of module M00016.
2. 4-Phospho-L-aspartate <=> L-Aspartate 4-semialdehyde. Reaction R02291 (asd), as in step 2 of module M00016.
3. L-Aspartate 4-semialdehyde <=> L-Homoserine. Reaction R01773 (hom), as in step 3 of module M00018. Alternatively: Reaction R01775 (hom), as in step 3 of module M00018.
4. L-Homoserine <=> O-Succinyl-L-homoserine. Succinyl-CoA + L-Homoserine <=> CoA + O-Succinyl-L-homoserine (R01777, EC 2.3.1.46). Catalysed by homoserine O-acetyltransferase/O-succinyltransferase: metX (NMCC_0883).
5. O-Succinyl-L-homoserine <=> L-Cystathionine. O-Succinyl-L-homoserine + L-Cysteine <=> L-Cystathionine + Succinate (R03260, EC 2.5.1.48). Catalysed by cystathionine gamma-synthase: NMCC_0767.
6. From the product of step 3: L-Homoserine <=> O-Phospho-L-homoserine. Reaction R01771 (thrB), as in step 4 of module M00018.
7. O-Phospho-L-homoserine <=> L-Cystathionine. Reaction R13363. No gene is listed for this step.
8. L-Cystathionine <=> L-Homocysteine. Reaction R01286. No gene is listed for this step.
9. L-Homocysteine <=> L-Methionine. 5-Methyltetrahydropteroyltri-L-glutamate + L-Homocysteine <=> Tetrahydropteroyltri-L-glutamate + L-Methionine (R04405, EC 2.1.1.14). Catalysed by 5-methyltetrahydropteroyltriglutamate--homocysteine methyltransferase: metE (NMCC_0887).

## C5 isoprenoid biosynthesis, non-mevalonate pathway (module M00096, partly present)
1. D-Glyceraldehyde 3-phosphate + Pyruvate <=> 1-Deoxy-D-xylulose 5-phosphate. Pyruvate + D-Glyceraldehyde 3-phosphate <=> 1-Deoxy-D-xylulose 5-phosphate + CO2 (R05636, EC 2.2.1.7). Catalysed by 1-deoxy-D-xylulose-5-phosphate synthase: dxs (NMCC_0354).
2. 1-Deoxy-D-xylulose 5-phosphate <=> 2-C-Methyl-D-erythritol 4-phosphate. 2-C-Methyl-D-erythritol 4-phosphate + NADP+ <=> 1-Deoxy-D-xylulose 5-phosphate + NADPH + H+ (R05688, EC 1.1.1.267). Catalysed by 1-deoxy-D-xylulose-5-phosphate reductoisomerase: dxr (NMCC_1968).
3. 2-C-Methyl-D-erythritol 4-phosphate <=> 4-(Cytidine 5'-diphospho)-2-C-methyl-D-erythritol. 2-C-Methyl-D-erythritol 4-phosphate + CTP <=> 4-(Cytidine 5'-diphospho)-2-C-methyl-D-erythritol + Diphosphate (R05633, EC 2.7.7.60). Catalysed by 2-C-methyl-D-erythritol 4-phosphate cytidylyltransferase: NMCC_1418.
4. 4-(Cytidine 5'-diphospho)-2-C-methyl-D-erythritol <=> 2-Phospho-4-(cytidine 5'-diphospho)-2-C-methyl-D-erythritol. 4-(Cytidine 5'-diphospho)-2-C-methyl-D-erythritol + ATP <=> 2-Phospho-4-(cytidine 5'-diphospho)-2-C-methyl-D-erythritol + ADP (R05634, EC 2.7.1.148). Catalysed by 4-diphosphocytidyl-2-C-methyl-D-erythritol kinase: NMCC_0833.
5. 2-Phospho-4-(cytidine 5'-diphospho)-2-C-methyl-D-erythritol <=> 2-C-Methyl-D-erythritol 2,4-cyclodiphosphate. 2-Phospho-4-(cytidine 5'-diphospho)-2-C-methyl-D-erythritol <=> 2-C-Methyl-D-erythritol 2,4-cyclodiphosphate + CMP (R05637, EC 4.6.1.12). Catalysed by 2-C-methyl-D-erythritol 2,4-cyclodiphosphate synthase: NMCC_1417.
6. 2-C-Methyl-D-erythritol 2,4-cyclodiphosphate <=> 1-Hydroxy-2-methyl-2-butenyl 4-diphosphate. 2-C-Methyl-D-erythritol 2,4-cyclodiphosphate + 2 Reduced ferredoxin <=> 1-Hydroxy-2-methyl-2-butenyl 4-diphosphate + H2O + 2 Oxidized ferredoxin (R08689, EC 1.17.7.1). Catalysed by (E)-4-hydroxy-3-methylbut-2-enyl-diphosphate synthase: NMCC_1223. Alternatively: 1-Hydroxy-2-methyl-2-butenyl 4-diphosphate + H2O + Oxidized flavodoxin <=> 2-C-Methyl-D-erythritol 2,4-cyclodiphosphate + Reduced flavodoxin (R10859, EC 1.17.7.3). Catalysed by (E)-4-hydroxy-3-methylbut-2-enyl-diphosphate synthase: NMCC_1223.
7. 1-Hydroxy-2-methyl-2-butenyl 4-diphosphate <=> Isopentenyl diphosphate. 1-Hydroxy-2-methyl-2-butenyl 4-diphosphate + 2 Reduced ferredoxin + 2 H+ <=> Isopentenyl diphosphate + 2 Oxidized ferredoxin + H2O (R05884, EC 1.17.7.4). Catalysed by 4-hydroxy-3-methylbut-2-en-1-yl diphosphate reductase: lytB (NMCC_0391).
8. Isopentenyl diphosphate <=> Dimethylallyl diphosphate. Reaction R01123. No gene is listed for this step.

## Reductive citrate cycle (Arnon-Buchanan cycle) (module M00173, partly present)
1. Acetyl-CoA <=> Pyruvate. Reaction R01196 or R10866. No gene is listed for this step.
2. Pyruvate <=> Phosphoenolpyruvate. ATP + Pyruvate + H2O <=> AMP + Phosphoenolpyruvate + Orthophosphate (R00199, EC 2.7.9.2). Catalysed by pyruvate, water dikinase: ppsA (NMCC_0566).
3. Phosphoenolpyruvate <=> Oxaloacetate. Orthophosphate + Oxaloacetate <=> H2O + Phosphoenolpyruvate + CO2 (R00345, EC 4.1.1.31). Catalysed by phosphoenolpyruvate carboxylase: ppc (NMCC_0124).
4. Oxaloacetate <=> (S)-Malate. Reaction R00342. No gene is listed for this step.
5. (S)-Malate <=> Fumarate. Reaction R01082 (fumA, fumC), as in step 9 of module M00009.
6. Fumarate <=> Succinate. Reaction R02164 (sdhA, sdhB, sdhC, sdhD), as in step 8 of module M00009.
7. Succinate <=> Succinyl-CoA. Reaction R00405 (sucD, sucC), as in step 7 of module M00009.
8. Succinyl-CoA <=> 2-Oxoglutarate. Reaction R01197. No gene is listed for this step.
9. 2-Oxoglutarate <=> Isocitrate. Reaction R00267 (icd), as in step 3 of module M00009.
10. Isocitrate <=> cis-Aconitate. Reaction R01900 (acnB), as in step 2 of module M00009.
11. cis-Aconitate <=> Citrate. Reaction R01325 (acnB), as in step 2 of module M00009.
12. Citrate <=> (3S)-Citryl-CoA. Reaction R01322. No gene is listed for this step.
13. (3S)-Citryl-CoA <=> Oxaloacetate + Acetyl-CoA. Reaction R00354. No gene is listed for this step.

## Ubiquinone biosynthesis, prokaryotes, chorismate (+ polyprenyl-PP) => ubiquinol (module M00117, partly present)
1. Chorismate <=> 4-Hydroxybenzoate. 4-Hydroxybenzoate + Pyruvate <=> Chorismate (R01302, EC 4.1.3.40). Catalysed by chorismate lyase: NMCC_0694.
2. 4-Hydroxybenzoate + all-trans-Polyprenyl diphosphate <=> 4-Hydroxy-3-polyprenylbenzoate. all-trans-Polyprenyl diphosphate + 4-Hydroxybenzoate <=> 4-Hydroxy-3-polyprenylbenzoate + Diphosphate (R05000, EC 2.5.1.39). Catalysed by 4-hydroxybenzoate polyprenyltransferase: ubiA (NMCC_0695).
3. 4-Hydroxy-3-polyprenylbenzoate <=> 2-Polyprenylphenol. 2-Polyprenylphenol + CO2 <=> 4-Hydroxy-3-polyprenylbenzoate (R04985, EC 4.1.1.98). Catalysed by 4-hydroxy-3-polyprenylbenzoate decarboxylase: NMCC_1607; flavin prenyltransferase: ubiX (NMCC_0273).
4. 2-Polyprenylphenol <=> 2-Polyprenyl-6-hydroxyphenol. Reaction R08768. No gene is listed for this step.
5. 2-Polyprenyl-6-hydroxyphenol <=> 2-Polyprenyl-6-methoxyphenol. 2-Polyprenyl-6-hydroxyphenol + S-Adenosyl-L-methionine <=> 2-Polyprenyl-6-methoxyphenol + S-Adenosyl-L-homocysteine (R08769, EC 2.1.1.222). Catalysed by 2-polyprenyl-6-hydroxyphenyl methylase / 3-demethylubiquinone-9 3-methyltransferase: ubiG (NMCC_0169).
6. 2-Polyprenyl-6-methoxyphenol <=> 2-Methoxy-6-all-trans-polyprenyl-1,4-benzoquinol. Reaction R12658. No gene is listed for this step.
7. 2-Methoxy-6-all-trans-polyprenyl-1,4-benzoquinol <=> 5-Methoxy-2-methyl-3-(all-trans-polyprenyl)benzene-1,4-diol. S-Adenosyl-L-methionine + 2-Methoxy-6-all-trans-polyprenyl-1,4-benzoquinol <=> S-Adenosyl-L-homocysteine + 5-Methoxy-2-methyl-3-(all-trans-polyprenyl)benzene-1,4-diol (R09737, EC 2.1.1.201). Catalysed by demethylmenaquinone methyltransferase / 2-methoxy-6-polyprenyl-1,4-benzoquinol methylase: ubiE (NMCC_0707).
8. 5-Methoxy-2-methyl-3-(all-trans-polyprenyl)benzene-1,4-diol <=> 3-Demethylubiquinol. Reaction R12067. No gene is listed for this step.
9. 3-Demethylubiquinol <=> Ubiquinol. S-Adenosyl-L-methionine + 3-Demethylubiquinol <=> S-Adenosyl-L-homocysteine + Ubiquinol (R12657, EC 2.1.1.64). Catalysed by 2-polyprenyl-6-hydroxyphenyl methylase / 3-demethylubiquinone-9 3-methyltransferase: ubiG.

## Thiamine biosynthesis, prokaryotes, AIR (+ DXP/glycine) => TMP/TPP (module M00895, partly present)
1. Sulfur-carrier protein <=> Adenylyl-[sulfur-carrier protein]. Reaction R07459. No gene is listed for this step.
2. Adenylyl-[sulfur-carrier protein] <=> Thiocarboxy-[sulfur-carrier protein]. Reaction R07461. No gene is listed for this step.
3. New starting compound: Glycine <=> Iminoglycine. Glycine + Oxygen <=> Iminoglycine + Hydrogen peroxide (R07463, EC 1.4.3.19). Catalysed by glycine oxidase: thiO (NMCC_0117).
4. 1-Deoxy-D-xylulose 5-phosphate + Iminoglycine + Thiocarboxy-[sulfur-carrier protein] <=> 2-[(2R,5Z)-2-Carboxy-4-methylthiazol-5(2H)-ylidene]ethyl phosphate. 1-Deoxy-D-xylulose 5-phosphate + Iminoglycine + Thiocarboxy-[sulfur-carrier protein] <=> 2-[(2R,5Z)-2-Carboxy-4-methylthiazol-5(2H)-ylidene]ethyl phosphate + Sulfur-carrier protein + 2 H2O (R10247, EC 2.8.1.10). Catalysed by thiazole synthase: thiG (NMCC_0114).
5. 2-[(2R,5Z)-2-Carboxy-4-methylthiazol-5(2H)-ylidene]ethyl phosphate <=> 2-(2-Carboxy-4-methylthiazol-5-yl)ethyl phosphate. Reaction R09977. No gene is listed for this step.
6. New starting compound: Aminoimidazole ribotide <=> 4-Amino-2-methyl-5-(phosphooxymethyl)pyrimidine. Aminoimidazole ribotide + S-Adenosyl-L-methionine <=> 4-Amino-2-methyl-5-(phosphooxymethyl)pyrimidine + 5'-Deoxyadenosine + L-Methionine + Formate + CO (R03472, EC 4.1.99.17). Catalysed by phosphomethylpyrimidine synthase: thiC (NMCC_0147).
7. 4-Amino-2-methyl-5-(phosphooxymethyl)pyrimidine <=> 4-Amino-5-hydroxymethyl-2-methylpyrimidine diphosphate. ATP + 4-Amino-2-methyl-5-(phosphooxymethyl)pyrimidine <=> ADP + 4-Amino-5-hydroxymethyl-2-methylpyrimidine diphosphate (R04509, EC 2.7.4.7). Catalysed by hydroxymethylpyrimidine/phosphomethylpyrimidine kinase: thiD (NMCC_1525).
8. 4-Amino-5-hydroxymethyl-2-methylpyrimidine diphosphate + 2-(2-Carboxy-4-methylthiazol-5-yl)ethyl phosphate <=> Thiamin monophosphate. 4-Amino-5-hydroxymethyl-2-methylpyrimidine diphosphate + 2-(2-Carboxy-4-methylthiazol-5-yl)ethyl phosphate <=> Thiamin monophosphate + Diphosphate + CO2 (R10712, EC 2.5.1.3). Catalysed by thiamine-phosphate pyrophosphorylase: thiE (NMCC_0116).
9. Thiamin monophosphate <=> Thiamin diphosphate. ATP + Thiamin monophosphate <=> ADP + Thiamin diphosphate (R00617, EC 2.7.4.16). Catalysed by thiamine-monophosphate kinase: thiL (NMCC_1758).

## Pyridoxal phosphate biosynthesis, erythrose-4P => pyridoxal-P (module M00124, partly present)
1. D-Erythrose 4-phosphate <=> 4-Phospho-D-erythronate. Reaction R01825. No gene is listed for this step.
2. 4-Phospho-D-erythronate <=> 2-Oxo-3-hydroxy-4-phosphobutanoate. Reaction R04210. No gene is listed for this step.
3. 2-Oxo-3-hydroxy-4-phosphobutanoate <=> O-Phospho-4-hydroxy-L-threonine. O-Phospho-4-hydroxy-L-threonine + 2-Oxoglutarate <=> 2-Oxo-3-hydroxy-4-phosphobutanoate + L-Glutamate (R05085, EC 2.6.1.52). Catalysed by phosphoserine aminotransferase: serC (NMCC_1540).
4. O-Phospho-4-hydroxy-L-threonine <=> 2-Amino-3-oxo-4-phosphonooxybutyrate. O-Phospho-4-hydroxy-L-threonine + NAD+ <=> 2-Amino-3-oxo-4-phosphonooxybutyrate + NADH + H+ (R05681, EC 1.1.1.262). Catalysed by 4-hydroxythreonine-4-phosphate dehydrogenase: pdxA (NMCC_1955).
5. 2-Amino-3-oxo-4-phosphonooxybutyrate <=> 3-Amino-2-oxopropyl phosphate. 2-Amino-3-oxo-4-phosphonooxybutyrate <=> 3-Amino-2-oxopropyl phosphate + CO2 (R07406, EC 1.1.1.262). Catalysed by 4-hydroxythreonine-4-phosphate dehydrogenase: pdxA.
6. 3-Amino-2-oxopropyl phosphate <=> Pyridoxine phosphate. 3-Amino-2-oxopropyl phosphate + 1-Deoxy-D-xylulose 5-phosphate <=> Pyridoxine phosphate + Orthophosphate + 2 H2O (R05838, EC 2.6.99.2). Catalysed by pyridoxine 5-phosphate synthase: pdxJ (NMCC_1695).
7. Pyridoxine phosphate <=> Pyridoxal phosphate. Pyridoxine phosphate + Oxygen <=> Hydrogen peroxide + Pyridoxal phosphate (R00278, EC 1.4.3.5). Catalysed by pyridoxamine 5'-phosphate oxidase: pdxH (NMCC_1271).

## Pantothenate biosynthesis, valine/L-aspartate => pantothenate (module M00119, partly present)
1. L-Valine <=> 3-Methyl-2-oxobutanoic acid. Reaction R01214 (ilvE), as in step 5 of module M00019.
2. 3-Methyl-2-oxobutanoic acid <=> 2-Dehydropantoate. 5,10-Methylenetetrahydrofolate + 3-Methyl-2-oxobutanoic acid + H2O <=> Tetrahydrofolate + 2-Dehydropantoate (R01226, EC 2.1.2.11). Catalysed by 3-methyl-2-oxobutanoate hydroxymethyltransferase: panB (NMCC_0829).
3. 2-Dehydropantoate <=> (R)-Pantoate. Reaction R02472. No gene is listed for this step.
4. New starting compound: L-Aspartate <=> beta-Alanine. L-Aspartate <=> beta-Alanine + CO2 (R00489, EC 4.1.1.11). Catalysed by aspartate 1-decarboxylase: panD (NMCC_1195).
5. (R)-Pantoate + beta-Alanine <=> Pantothenate. ATP + (R)-Pantoate + beta-Alanine <=> AMP + Diphosphate + Pantothenate (R02473, EC 6.3.2.1). Catalysed by pantoate--beta-alanine ligase: panC (NMCC_0830).

## Adenine ribonucleotide degradation, AMP => Urate (module M00958, partly present)
1. AMP <=> IMP. Reaction R00181. No gene is listed for this step.
2. IMP <=> Inosine. IMP + H2O <=> Inosine + Orthophosphate (R01126, EC 3.1.3.5). Catalysed by 5'/3'-nucleotidase: surE (NMCC_1395).
3. From the substrate of step 1: AMP <=> Adenosine. AMP + H2O <=> Adenosine + Orthophosphate (R00183, EC 3.1.3.5). Catalysed by 5'/3'-nucleotidase: surE.
4. Adenosine <=> Inosine. Adenosine + H2O <=> Inosine + Ammonia (R01560, EC 3.5.4.4). Catalysed by purine-nucleoside/S-methyl-5'-thioadenosine phosphorylase / adenosine deaminase: NMCC_0665.
5. Inosine <=> Hypoxanthine. Inosine + Orthophosphate <=> Hypoxanthine + alpha-D-Ribose 1-phosphate (R01863, EC 2.4.2.1). Catalysed by purine-nucleoside/S-methyl-5'-thioadenosine phosphorylase / adenosine deaminase: NMCC_0665.
6. Hypoxanthine <=> Xanthine. Reaction R01768 or R01769. No gene is listed for this step.
7. Xanthine <=> Urate. Reaction R02103 or R02107. No gene is listed for this step.

## Polyamine biosynthesis, arginine => agmatine => putrescine => spermidine (module M00133, partly present)
1. L-Arginine <=> Agmatine. L-Arginine <=> Agmatine + CO2 (R00566, EC 4.1.1.19). Catalysed by arginine decarboxylase: speA (NMCC_1674).
2. Agmatine <=> Putrescine. Agmatine + H2O <=> Putrescine + Urea (R01157, EC 3.5.3.11). Catalysed by agmatinase: speB (NMCC_1673).
3. New starting compound: S-Adenosyl-L-methionine <=> S-Adenosylmethioninamine. Reaction R00178. No gene is listed for this step.
4. S-Adenosylmethioninamine + Putrescine <=> Spermidine. S-Adenosylmethioninamine + Putrescine <=> 5'-Methylthioadenosine + Spermidine (R01920, EC 2.5.1.16). Catalysed by spermidine synthase: NMCC_0826.
